Pathway: Terpenoid backbone biosynthesis - Chlamydia trachomatis L2b/LST
KEGG pathway ctrl00900
Organism: Chlamydia trachomatis L2b/LST (Prokaryotes > Bacteria > Chlamydiota > Chlamydia)
Genes are placed on KEGG's reference pathway by orthology. The organism may not use every step.
Class: Metabolism > Metabolism of terpenoids and polyketides

## C5 isoprenoid biosynthesis, non-mevalonate pathway (module M00096, partly present)
Step 1: D-Glyceraldehyde 3-phosphate + Pyruvate <=> 1-Deoxy-D-xylulose 5-phosphate. Pyruvate + D-Glyceraldehyde 3-phosphate <=> 1-Deoxy-D-xylulose 5-phosphate + CO2 (R05636, EC 2.2.1.7). Catalysed by 1-deoxy-D-xylulose-5-phosphate synthase: L2BLST_00341.
Step 2: 1-Deoxy-D-xylulose 5-phosphate => 2-C-Methyl-D-erythritol 4-phosphate. 2-C-Methyl-D-erythritol 4-phosphate + NADP+ <=> 1-Deoxy-D-xylulose 5-phosphate + NADPH + H+ (R05688, EC 1.1.1.267). Catalysed by 1-deoxy-D-xylulose-5-phosphate reductoisomerase: L2BLST_00074.
Step 3: 2-C-Methyl-D-erythritol 4-phosphate => 4-(Cytidine 5'-diphospho)-2-C-methyl-D-erythritol. 2-C-Methyl-D-erythritol 4-phosphate + CTP <=> 4-(Cytidine 5'-diphospho)-2-C-methyl-D-erythritol + Diphosphate (R05633, EC 2.7.7.60). Catalysed by 2-C-methyl-D-erythritol 4-phosphate cytidylyltransferase: L2BLST_00481.
Step 4: 4-(Cytidine 5'-diphospho)-2-C-methyl-D-erythritol => 2-Phospho-4-(cytidine 5'-diphospho)-2-C-methyl-D-erythritol. 4-(Cytidine 5'-diphospho)-2-C-methyl-D-erythritol + ATP <=> 2-Phospho-4-(cytidine 5'-diphospho)-2-C-methyl-D-erythritol + ADP (R05634, EC 2.7.1.148). Catalysed by 4-diphosphocytidyl-2-C-methyl-D-erythritol kinase: L2BLST_00853.
Step 5: 2-Phospho-4-(cytidine 5'-diphospho)-2-C-methyl-D-erythritol => 2-C-Methyl-D-erythritol 2,4-cyclodiphosphate. 2-Phospho-4-(cytidine 5'-diphospho)-2-C-methyl-D-erythritol <=> 2-C-Methyl-D-erythritol 2,4-cyclodiphosphate + CMP (R05637, EC 4.6.1.12). Catalysed by 2-C-methyl-D-erythritol 2,4-cyclodiphosphate synthase: L2BLST_00452.
Step 6: 2-C-Methyl-D-erythritol 2,4-cyclodiphosphate => 1-Hydroxy-2-methyl-2-butenyl 4-diphosphate. 2-C-Methyl-D-erythritol 2,4-cyclodiphosphate + 2 Reduced ferredoxin <=> 1-Hydroxy-2-methyl-2-butenyl 4-diphosphate + H2O + 2 Oxidized ferredoxin (R08689, EC 1.17.7.1). Catalysed by (E)-4-hydroxy-3-methylbut-2-enyl-diphosphate synthase: L2BLST_00059. Alternatively: 1-Hydroxy-2-methyl-2-butenyl 4-diphosphate + H2O + Oxidized flavodoxin <=> 2-C-Methyl-D-erythritol 2,4-cyclodiphosphate + Reduced flavodoxin (R10859, EC 1.17.7.3). Catalysed by (E)-4-hydroxy-3-methylbut-2-enyl-diphosphate synthase: L2BLST_00059.
Step 7: 1-Hydroxy-2-methyl-2-butenyl 4-diphosphate => Isopentenyl diphosphate. 1-Hydroxy-2-methyl-2-butenyl 4-diphosphate + 2 Reduced ferredoxin + 2 H+ <=> Isopentenyl diphosphate + 2 Oxidized ferredoxin + H2O (R05884, EC 1.17.7.4). Catalysed by 4-hydroxy-3-methylbut-2-en-1-yl diphosphate reductase: L2BLST_00916.
Step 8: Isopentenyl diphosphate <=> Dimethylallyl diphosphate. Reaction R01123. No gene is listed for this step.

## C10-C20 isoprenoid biosynthesis, bacteria (module M00364, partly present)
Step 1: Dimethylallyl diphosphate + Isopentenyl diphosphate => Geranyl diphosphate. Dimethylallyl diphosphate + Isopentenyl diphosphate <=> Diphosphate + Geranyl diphosphate (R01658, EC 2.5.1.1). Catalysed by geranylgeranyl diphosphate synthase, type II: L2BLST_00658.
Step 2: Geranyl diphosphate + Isopentenyl diphosphate => trans,trans-Farnesyl diphosphate. Geranyl diphosphate + Isopentenyl diphosphate <=> Diphosphate + trans,trans-Farnesyl diphosphate (R02003, EC 2.5.1.10). Catalysed by geranylgeranyl diphosphate synthase, type II: L2BLST_00658.
Step 3: trans,trans-Farnesyl diphosphate + Isopentenyl diphosphate => Geranylgeranyl diphosphate. trans,trans-Farnesyl diphosphate + Isopentenyl diphosphate <=> Diphosphate + Geranylgeranyl diphosphate (R02061, EC 2.5.1.29). Catalysed by geranylgeranyl diphosphate synthase, type II: L2BLST_00658.

## Further reactions
  trans-Anhydromevalonate 5-phosphate => Isopentenyl phosphate. trans-Anhydromevalonate 5-phosphate <=> Isopentenyl phosphate + CO2 (R12895, EC 4.1.1.126). Catalysed by flavin prenyltransferase: L2BLST_00223.
  1-Hydroxy-2-methyl-2-butenyl 4-diphosphate => Dimethylallyl diphosphate. Dimethylallyl diphosphate + 2 Oxidized ferredoxin + H2O <=> 1-Hydroxy-2-methyl-2-butenyl 4-diphosphate + 2 Reduced ferredoxin + 2 H+ (R08210, EC 1.17.7.4). Catalysed by 4-hydroxy-3-methylbut-2-en-1-yl diphosphate reductase: L2BLST_00916.
  trans,trans-Farnesyl diphosphate => di-trans,poly-cis-Undecaprenyl diphosphate. trans,trans-Farnesyl diphosphate + 8 Isopentenyl diphosphate <=> di-trans,poly-cis-Undecaprenyl diphosphate + 8 Diphosphate (R06447, EC 2.5.1.31). Catalysed by undecaprenyl diphosphate synthase: L2BLST_00469.
